Pathway: One carbon pool by folate - Alteromonas sp. D210916BOD_24
KEGG pathway altd00670
Organism: Alteromonas sp. D210916BOD_24 (Prokaryotes > Bacteria > other Gammaproteobacteria > Alteromonas)
Projected from a reference pathway through KEGG orthologs, so not all of it need apply to this organism.
Only part of this genome's gene assignments is listed here.
Class: Metabolism > Metabolism of cofactors and vitamins

## C1-unit interconversion, prokaryotes (module M00140, partly present)
1. Tetrahydrofolate <=> 5,10-Methylenetetrahydrofolate. 5,10-Methylenetetrahydrofolate + Glycine + H2O <=> Tetrahydrofolate + L-Serine (R00945, EC 2.1.2.1). Catalysed by glycine hydroxymethyltransferase: glyA (D210916_09270).
2. 5,10-Methylenetetrahydrofolate <=> 5,10-Methenyltetrahydrofolate. 5,10-Methylenetetrahydrofolate + NADP+ <=> 5,10-Methenyltetrahydrofolate + NADPH (R01220, EC 1.5.1.5). Catalysed by methylenetetrahydrofolate dehydrogenase (NADP+) / methenyltetrahydrofolate cyclohydrolase: folD (D210916_08720).
3. 5,10-Methenyltetrahydrofolate <=> 10-Formyltetrahydrofolate. 5,10-Methenyltetrahydrofolate + H2O <=> 10-Formyltetrahydrofolate + H+ (R01655, EC 3.5.4.9). Catalysed by methylenetetrahydrofolate dehydrogenase (NADP+) / methenyltetrahydrofolate cyclohydrolase: folD.
4. 10-Formyltetrahydrofolate <=> Tetrahydrofolate. Reaction R00943.

## Further reactions
  L-Methionine => S-Adenosyl-L-methionine. Orthophosphate + Diphosphate + S-Adenosyl-L-methionine <=> ATP + L-Methionine + H2O (R00177, EC 2.5.1.6). Catalysed by S-adenosylmethionine synthetase: metK (D210916_04840).
  Tetrahydrofolate <=> 5,10-Methylenetetrahydrofolate. [Protein]-S8-aminomethyldihydrolipoyllysine + Tetrahydrofolate <=> Dihydrolipoylprotein + 5,10-Methylenetetrahydrofolate + Ammonia (R04125, EC 2.1.2.10). Catalysed by glycine cleavage system T protein (aminomethyltransferase): gcvT (D210916_06970).
  Dihydrofolate <=> Tetrahydrofolate. Tetrahydrofolate + NAD+ <=> Dihydrofolate + NADH + H+ (R00936, EC 1.5.1.3). Catalysed by dihydrofolate reductase: folA (D210916_02530); dihydromonapterin reductase / dihydrofolate reductase: folM (D210916_29150).
  Dihydrofolate <=> Tetrahydrofolate. Tetrahydrofolate + NADP+ <=> Dihydrofolate + NADPH + H+ (R00939, EC 1.5.1.3). Catalysed by dihydrofolate reductase: folA; dihydromonapterin reductase / dihydrofolate reductase: folM.
  5,10-Methylenetetrahydrofolate => 5-Methyltetrahydrofolate. 5-Methyltetrahydrofolate + NAD+ <=> 5,10-Methylenetetrahydrofolate + NADH + H+ (R07168, EC 1.5.1.54). Catalysed by methylenetetrahydrofolate reductase (NADH): metF (D210916_28350).
  5,10-Methenyltetrahydrofolate => Folinic acid. Folinic acid <=> 5,10-Methenyltetrahydrofolate + H2O (R02300, EC 2.1.2.10). Catalysed by glycine cleavage system T protein (aminomethyltransferase): gcvT.
  5,10-Methenyltetrahydrofolate => Tetrahydrofolate. 5'-Phosphoribosylglycinamide + 5,10-Methenyltetrahydrofolate + H2O <=> 5'-Phosphoribosyl-N-formylglycinamide + Tetrahydrofolate (R04326, EC 2.1.2.2). Catalysed by phosphoribosylglycinamide formyltransferase 1: purN (D210916_16270).
  10-Formyltetrahydrofolate => Tetrahydrofolate. 10-Formyltetrahydrofolate + H2O <=> Formate + Tetrahydrofolate (R00944, EC 3.5.1.10). Catalysed by formyltetrahydrofolate deformylase: purU (D210916_00250).
  10-Formyltetrahydrofolate <=> Tetrahydrofolate. 10-Formyltetrahydrofolate + 5'-Phosphoribosylglycinamide <=> Tetrahydrofolate + 5'-Phosphoribosyl-N-formylglycinamide (R04325, EC 2.1.2.2). Catalysed by phosphoribosylglycinamide formyltransferase 1: purN.
  10-Formyltetrahydrofolate <=> Tetrahydrofolate. 10-Formyltetrahydrofolate + 1-(5'-Phosphoribosyl)-5-amino-4-imidazolecarboxamide <=> Tetrahydrofolate + 1-(5'-Phosphoribosyl)-5-formamido-4-imidazolecarboxamide (R04560, EC 2.1.2.3). Catalysed by phosphoribosylaminoimidazolecarboxamide formyltransferase / IMP cyclohydrolase: purH (D210916_31100).
  Folate => Tetrahydrofolate. Tetrahydrofolate + 2 NAD+ <=> Folate + 2 NADH + 2 H+ (R00937, EC 1.5.1.3). Catalysed by dihydrofolate reductase: folA.
  Folate => Tetrahydrofolate. Tetrahydrofolate + 2 NADP+ <=> Folate + 2 NADPH + 2 H+ (R00940, EC 1.5.1.3). Catalysed by dihydrofolate reductase: folA.
  Folate <=> Dihydrofolate. Dihydrofolate + NAD+ <=> Folate + NADH + H+ (R02235, EC 1.5.1.3). Catalysed by dihydrofolate reductase: folA.
  Folate <=> Dihydrofolate. Dihydrofolate + NADP+ <=> Folate + NADPH + H+ (R02236, EC 1.5.1.3). Catalysed by dihydrofolate reductase: folA.

## Other genes on the map
  lpdA (D210916_06650): dihydrolipoyl dehydrogenase [K00382; EC 1.8.1.4]
  gcvH (D210916_06980): glycine cleavage system H protein [K02437]
